Leukotriene metabolism in Homo sapiens (part 1 of 2)
Subsystem of blankName (saracardoso/Metabolic_Models), a genome-scale metabolic model of Homo sapiens. It holds 169 reactions and 205 genes.

- H+ + leukotriene C4 -> 5-L-gamma-glutamyl + LTD4 in the extracellular. MAR01084 (EC 2.3.2.2), encoded by GGT5 or GGT1 or GGTLC2 or GGT7 or GGT2P or GGTLC1 or GGT6. PMID 6122208. Closed in the default model.
- H2O + LTD4 -> glycine + leukotriene E4 in the extracellular. MAR01085 (EC 3.4.13.19), encoded by DPEP1 or DPEP3 or DPEP2. PMID 3563417, 6293969. Closed in the default model.
- CoA + H+ + N-acetyl-LTE4 <-> acetyl-CoA + leukotriene E4 in the cytosol. MAR01088 (EC 2.3.1.-), encoded by ZDHHC6 or HHAT or LPCAT2 or NAT14 or SH3GLB1 or ZDHHC8 or PNPLA3 or NAA10 or PORCN or ZDHHC15 or PLA2G15 or ZDHHC2 or YKT6 or NAT9 or NAA40 or LPCAT3 or NAA50 or NAA60 or LPGAT1 or MBOAT7 or PLAAT2 or NAT10 or ZDHHC4 or ESCO1 or MBOAT2 or NAT8 or LIPT1 or LPCAT1 or ZDHHC7 or ZDHHC5 or ZDHHC1 or ZDHHC12 or ZDHHC3 or ZDHHC19 or NAT16 or ZDHHC16 or ESCO2 or MBOAT1 or LCLAT1 or NAA20 or ZDHHC24 or ZDHHC14 or ZDHHC21 or LPCAT4 or ZDHHC13 or ZDHHC22 or MBOAT4 or ZDHHC20 or DGAT2L6 or ZDHHC23 or SATL1 or ZDHHC17 or ZDHHC9 or ZDHHC11 or GLYATL3 or ZDHHC18 or ZDHHC11B or NAA80. PMID 9870464, 9755286, 10833489, 9526099.
- H+ + leukotriene E4 -> 11-trans-LTE4 in the cytosol. MAR01087, no gene assigned.
- CoA + H+ + N-acetyl-LTE4 <-> acetyl-CoA + leukotriene E4 in the nucleus. MAR01091 (EC 2.3.1.-), encoded by ZDHHC6 or HHAT or LPCAT2 or NAT14 or SH3GLB1 or ZDHHC8 or PNPLA3 or NAA10 or PORCN or ZDHHC15 or PLA2G15 or ZDHHC2 or YKT6 or NAT9 or NAA40 or LPCAT3 or NAA50 or NAA60 or LPGAT1 or MBOAT7 or PLAAT2 or NAT10 or ZDHHC4 or ESCO1 or MBOAT2 or NAT8 or LIPT1 or LPCAT1 or ZDHHC7 or ZDHHC5 or ZDHHC1 or ZDHHC12 or ZDHHC3 or ZDHHC19 or NAT16 or ZDHHC16 or ESCO2 or MBOAT1 or LCLAT1 or NAA20 or ZDHHC24 or ZDHHC14 or ZDHHC21 or LPCAT4 or ZDHHC13 or ZDHHC22 or MBOAT4 or ZDHHC20 or DGAT2L6 or ZDHHC23 or SATL1 or ZDHHC17 or ZDHHC9 or ZDHHC11 or GLYATL3 or ZDHHC18 or ZDHHC11B or NAA80. PMID 9870464, 9755286, 10833489, 9526099.
- 5,6-epoxytetraene + H2O + NADP+ -> H+ + leukotriene A4 + NADPH + O2 in the cytosol. MAR01093 (EC 1.13.11.31, 1.13.11.34), encoded by ALOX5 or ALOX12. PMID 10224163, 9870464, 11323741. Closed in the default model.
- H2O + leukotriene A4 -> leukotriene B4 in the cytosol. MAR01080 (EC 3.3.2.6, 3.4.11.6), encoded by LTA4H or RNPEP. PMID 6490615, 2995393.
- leukotriene B4 + NAD+ -> 12-keto-LTB4 + H+ + NADH in the cytosol. MAR01100 (EC 1.1.1.184), encoded by DHRS4 or CBR1 or CBR3. PMID 9862787, 11368003, 9799565.
- 12-keto-LTB4 + H+ + NADPH + O2 -> 12-oxo-20-hydroxy-LTB4 + H2O + NADP+ in the cytosol. MAR01107 (EC 1.14.13.30), encoded by CYP4F11 or CYP4F22 or CYP4F2 or CYP4F8 or CYP4F3. PMID 9799565, 9862787, 11368003.
- 12-oxo-20-hydroxy-LTB4 + H+ + NADPH + O2 -> 12-oxo-20-dihydroxy-LTB4 + H2O + NADP+ in the cytosol. MAR01109 (EC 1.14.13.30), encoded by CYP4F11 or CYP4F22 or CYP4F2 or CYP4F8 or CYP4F3. PMID 9799565, 9862787, 11368003.
- 12-oxo-20-dihydroxy-LTB4 + H+ + NADPH + O2 -> 12-oxo-20-trihydroxy-LTB4 + H2O + NADP+ in the cytosol. MAR01111 (EC 1.14.13.30), encoded by CYP4F11 or CYP4F22 or CYP4F2 or CYP4F8 or CYP4F3. PMID 9799565, 9862787, 11368003.
- 12-oxo-20-carboxy-LTB4 + H+ + H2O <-> 12-oxo-20-trihydroxy-LTB4 in the cytosol. MAR01114, no gene assigned. PMID 9799565, 9862787, 11368003.
- 12,20-dioxo-LTB4 + H2O <-> 12-oxo-20-dihydroxy-LTB4 in the cytosol. MAR01113, no gene assigned. PMID 9799565, 9862787, 11368003.
- 12-keto-LTB4 + GSH <-> 12-oxo-c-LTB3 in the cytosol. MAR01119 (EC 2.5.1.18), encoded by MGST1 or GSTO2 or GSTP1 or MGST2 or GSTT2 or GSTZ1 or GSTT2B or GSTM1 or GSTM5 or GSTM3 or MGST3 or PTGES or GSTO1 or HPGDS or GSTM4 or GSTA4 or GSTA3 or GSTA5 or GSTK1 or GSTM2 or GSTA1 or GSTA2. PMID 8244977.
- 10,11-dihydro-12R-hydroxy-LTC4 + NADP+ <-> 12-oxo-c-LTB3 + H+ + NADPH in the cytosol. MAR01123 (EC 1.1.1.184), encoded by DHRS4 or CBR1 or CBR3. PMID 8244977.
- 12-keto-LTB4 + H+ + NADH -> 10,11-dihydro-12-oxo-LTB4 + NAD+ in the cytosol. MAR01228 (EC 1.3.1.-), encoded by PTGR1 or HSD17B12 or TECRL. PMID 9862787, 8244977.
- 10,11-dihydro-12-oxo-LTB4 + H+ + NADPH -> 10,11-dihydro-LTB4 + NADP+ in the cytosol. MAR01231 (EC 1.1.1.184), encoded by DHRS4 or CBR1 or CBR3. PMID 9862787, 8244977.
- 10,11-dihydro-LTB4 + H+ + NADPH + O2 -> 20-OH-10,11-dihydro-LTB4 + H2O + NADP+ in the cytosol. MAR01234 (EC 1.14.13.30), encoded by CYP4F11 or CYP4F22 or CYP4F2 or CYP4F8 or CYP4F3. PMID 9862787, 8244977. Closed in the default model.
- 20-OH-10,11-dihydro-LTB4 + H+ + NADPH + O2 -> 10,11-dihydro-20-dihydroxy-LTB4 + H2O + NADP+ in the cytosol. MAR01236 (EC 1.14.13.30), encoded by CYP4F11 or CYP4F22 or CYP4F2 or CYP4F8 or CYP4F3. PMID 9862787, 8244977.
- 10,11-dihydro-20-dihydroxy-LTB4 + H+ + NADPH + O2 -> 10,11-dihydro-20-trihydroxy-LTB4 + H2O + NADP+ in the cytosol. MAR01238 (EC 1.14.13.30), encoded by CYP4F11 or CYP4F22 or CYP4F2 or CYP4F8 or CYP4F3. PMID 9862787, 8244977.
- 10,11-dihydro-20-trihydroxy-LTB4 <-> 20-COOH-10,11-dihydro-LTB4 + H+ + H2O in the cytosol. MAR01241, no gene assigned.
- 20-COOH-10,11-dihydro-LTB4 + NADP+ -> 20-COOH-LTB4 + H+ + NADPH in the cytosol. MAR01244 (EC 1.1.1.184), encoded by DHRS4 or CBR1 or CBR3. PMID 9862787, 8847485. Closed in the default model.
- 20-COOH-LTB4 + 2 H+ + NADH <-> 20-oxo-LTB4 + H2O + NAD+ in the cytosol. MAR01132 (EC 1.2.1.3), encoded by ALDH3A2 or ALDH2 or ALDH1B1 or ALDH9A1 or ALDH7A1. PMID 9799565, 9862787, 11368003.
- 20-OH-LTB4 + NAD+ <-> 20-oxo-LTB4 + H+ + NADH in the cytosol. MAR01129 (EC 1.1.1.1), encoded by ADHFE1 or ADH6 or ADH1A or ADH7 or ADH1B or ADH5 or ADH4 or ADH1C. PMID 9862787, 11368003, 9799565.
- 20-COOH-LTB4 + ATP + CoA -> 20-CoA-20-oxo-LTB4 + AMP + PPi in the cytosol. MAR01248 (EC 6.2.1.3), encoded by ACSL4 or ACSBG1 or ACSL3 or ACSBG2 or SLC27A2 or ACSL1 or ACSL6 or ACSL5 or MEIKIN. PMID 9784915. Closed in the default model.
- 10,11-dihydro-LTB4-CoA + AMP + PPi <-> 10,11-dihydro-LTB4 + ATP + CoA in the cytosol. MAR01263 (EC 6.2.1.3), encoded by ACSL4 or ACSBG1 or ACSL3 or ACSBG2 or SLC27A2 or ACSL1 or ACSL6 or ACSL5 or MEIKIN. PMID 9784915.
- H+ + leukotriene B4 + NADPH + O2 -> 20-OH-LTB4 + H2O + NADP+ in the cytosol. MAR01126 (EC 1.14.13.30), encoded by CYP4F11 or CYP4F22 or CYP4F2 or CYP4F8 or CYP4F3.
- 20-OH-LTB4 + H+ + NADPH + O2 -> 20-dihydroxy-LTB4 + H2O + NADP+ in the cytosol. MAR01137 (EC 1.14.13.30), encoded by CYP4F11 or CYP4F22 or CYP4F2 or CYP4F8 or CYP4F3. PMID 9799565, 9862787, 11368003.
- 20-dihydroxy-LTB4 + H+ + NADPH + O2 -> 20-trihydroxy-LTB4 + H2O + NADP+ in the cytosol. MAR01139 (EC 1.14.13.30), encoded by CYP4F11 or CYP4F22 or CYP4F2 or CYP4F8 or CYP4F3. PMID 9799565, 9862787, 11368003.
- GSH + leukotriene A4 -> leukotriene C4 in the cytosol. MAR01081 (EC 4.4.1.20), encoded by LTC4S. PMID 8052639, 7937884.
- H2O + leukotriene C4 -> glutamate + LTD4 in the cytosol. MAR04796 (EC 2.3.2.2), encoded by GGT5 or GGT1 or GGTLC2 or GGT7 or GGT2P or GGT6 or GGTLC3. PMID 1968061. Closed in the default model.
- H2O + leukotriene A4 -> 12-epi-LTB4 in the cytosol. MAR01092, no gene assigned.
- H+ + leukotriene A4 + NADPH + O2 -> 5,6-epoxytetraene + H2O + NADP+ in the nucleus. MAR01096 (EC 1.13.11.31, 1.13.11.34), encoded by ALOX5 or ALOX12. PMID 10224163, 9870464, 11323741. Closed in the default model.
- 13,14-dihydro-15-oxo-lipoxin A4 + NADP+ <-> 15-oxo-lipoxin A4 + H+ + NADPH in the cytosol. MAR01098 (EC 1.1.1.-), encoded by HSD17B14 or HSD3B7 or DHRS2 or HTATIP2 or RDH10 or MDH1B or RDH12 or CBR4 or CTBP1 or RDH13 or BDH2 or HSD11B1L or SDR9C7 or SDR16C5 or HSD11B2 or SDR42E2 or SDR42E1 or WWOX or AKR1C1 or ADH5 or AKR1B10 or HSD17B11 or AKR1C4 or HSD17B8 or AKR1B15 or RDH14. PMID 10837478.
- 15-oxo-lipoxin A4 + H+ + NADH <-> lipoxin A4 + NAD+ in the cytosol. MAR01097 (EC 1.1.1.141), encoded by HPGD.
- 13,14-dihydro-15-oxo-lipoxin A4 + H+ + NADPH <-> 13,14-dihydro-lipoxin A4 + NADP+ in the cytosol. MAR01099 (EC 1.1.1.141), encoded by HPGD.
- leukotriene B4 + NAD+ -> 12-keto-LTB4 + H+ + NADH in the mitochondria. MAR01101 (EC 1.1.1.184), encoded by DHRS4 or CBR1 or CBR3. PMID 9862787, 11368003, 9799565. Closed in the default model.
- 12-keto-LTB4 + GSH <-> 12-oxo-c-LTB3 in the mitochondria. MAR01120 (EC 2.5.1.18), encoded by MGST1 or GSTO2 or GSTP1 or MGST2 or GSTT2 or GSTZ1 or GSTT2B or GSTM1 or GSTM5 or GSTM3 or MGST3 or PTGES or GSTO1 or HPGDS or GSTM4 or GSTA4 or GSTA3 or GSTA5 or GSTK1 or GSTM2 or GSTA1 or GSTA2. PMID 8244977.
- 10,11-dihydro-12R-hydroxy-LTC4 + NADP+ <-> 12-oxo-c-LTB3 + H+ + NADPH in the mitochondria. MAR01124 (EC 1.1.1.184), encoded by DHRS4 or CBR1 or CBR3. PMID 8244977.
- 12-keto-LTB4 + H+ + NADH -> 10,11-dihydro-12-oxo-LTB4 + NAD+ in the mitochondria. MAR01229 (EC 1.3.1.-), encoded by PTGR1 or HSD17B12 or TECRL. PMID 9862787, 8244977. Closed in the default model.
- 10,11-dihydro-12-oxo-LTB4 + H+ + NADPH -> 10,11-dihydro-LTB4 + NADP+ in the mitochondria. MAR01232 (EC 1.1.1.184), encoded by DHRS4 or CBR1 or CBR3. PMID 9862787, 8244977. Closed in the default model.
- leukotriene B4 + NADP+ -> 12-keto-LTB4 + H+ + NADPH in the mitochondria. MAR01102 (EC 1.1.1.184), encoded by DHRS4 or CBR1 or CBR3. PMID 7929234, 1326548.
- leukotriene B4 + NAD+ -> 12-keto-LTB4 + H+ + NADH in the endoplasmic reticulum. MAR01103 (EC 1.1.1.184), encoded by DHRS4 or CBR1 or CBR3. PMID 9862787, 11368003, 9799565.
- 12-keto-LTB4 + H+ + NADPH + O2 -> 12-oxo-20-hydroxy-LTB4 + H2O + NADP+ in the endoplasmic reticulum. MAR01108 (EC 1.14.13.30), encoded by CYP4F11 or CYP4F22 or CYP4F2 or CYP4F8 or CYP4F3. PMID 9799565, 9862787, 11368003.
- 12-oxo-20-hydroxy-LTB4 + H+ + NADPH + O2 -> 12-oxo-20-dihydroxy-LTB4 + H2O + NADP+ in the endoplasmic reticulum. MAR01110 (EC 1.14.13.30), encoded by CYP4F11 or CYP4F22 or CYP4F2 or CYP4F8 or CYP4F3. PMID 9799565, 9862787, 11368003.
- 12-oxo-20-dihydroxy-LTB4 + H+ + NADPH + O2 -> 12-oxo-20-trihydroxy-LTB4 + H2O + NADP+ in the endoplasmic reticulum. MAR01112 (EC 1.14.13.30), encoded by CYP4F11 or CYP4F22 or CYP4F2 or CYP4F8 or CYP4F3. PMID 9799565, 9862787, 11368003.
- 12-oxo-20-carboxy-LTB4 + H+ + H2O <-> 12-oxo-20-trihydroxy-LTB4 in the endoplasmic reticulum. MAR01115, no gene assigned. PMID 9799565, 9862787, 11368003.
- 12-keto-LTB4 + GSH <-> 12-oxo-c-LTB3 in the endoplasmic reticulum. MAR01121 (EC 2.5.1.18), encoded by MGST1 or GSTO2 or GSTP1 or MGST2 or GSTT2 or GSTZ1 or GSTT2B or GSTM1 or GSTM5 or GSTM3 or MGST3 or PTGES or GSTO1 or HPGDS or GSTM4 or GSTA4 or GSTA3 or GSTA5 or GSTK1 or GSTM2 or GSTA1 or GSTA2. PMID 8244977.
- leukotriene B4 + NADP+ -> 12-keto-LTB4 + H+ + NADPH in the peroxisome. MAR01105 (EC 1.1.1.184), encoded by DHRS4 or CBR1 or CBR3. PMID 7929234, 1326548.
- 12-keto-LTB4 + GSH <-> 12-oxo-c-LTB3 in the peroxisome. MAR01122 (EC 2.5.1.18), encoded by MGST1 or GSTO2 or GSTP1 or MGST2 or GSTT2 or GSTZ1 or GSTT2B or GSTM1 or GSTM5 or GSTM3 or MGST3 or PTGES or GSTO1 or HPGDS or GSTM4 or GSTA4 or GSTA3 or GSTA5 or GSTK1 or GSTM2 or GSTA1 or GSTA2. PMID 8244977.
- 10,11-dihydro-12R-hydroxy-LTC4 + NADP+ <-> 12-oxo-c-LTB3 + H+ + NADPH in the peroxisome. MAR01125 (EC 1.1.1.184), encoded by DHRS4 or CBR1 or CBR3. PMID 8244977.
- 12-keto-LTB4 + H+ + NADH -> 10,11-dihydro-12-oxo-LTB4 + NAD+ in the peroxisome. MAR01230 (EC 1.3.1.-), encoded by PTGR1 or HSD17B12 or TECRL. PMID 9862787, 8244977.
- 10,11-dihydro-12-oxo-LTB4 + H+ + NADPH -> 10,11-dihydro-LTB4 + NADP+ in the peroxisome. MAR01233 (EC 1.1.1.184), encoded by DHRS4 or CBR1 or CBR3. PMID 9862787, 8244977. Closed in the default model.
- 10,11-dihydro-12-epi-LTB4 + NADP+ <-> 10,11-dihydro-12-oxo-LTB4 + H+ + NADPH in the peroxisome. MAR01282 (EC 1.1.1.184), encoded by DHRS4 or CBR1 or CBR3.
- leukotriene B4 + NAD+ -> 12-keto-LTB4 + H+ + NADH in the peroxisome. MAR01106 (EC 1.1.1.184), encoded by DHRS4 or CBR1 or CBR3. PMID 9862787, 11368003, 9799565. Closed in the default model.
- 12-oxo-10,11-dihydro-20-COOH-LTB4 + NADP+ <-> 12-oxo-20-carboxy-LTB4 + H+ + NADPH in the cytosol. MAR01116 (EC 1.1.1.184), encoded by DHRS4 or CBR1 or CBR3. PMID 8244977, 9862787.
- 12-oxo-10,11-dihydro-20-COOH-LTB4 + NADP+ <-> 12-oxo-20-carboxy-LTB4 + H+ + NADPH in the endoplasmic reticulum. MAR01117 (EC 1.1.1.184), encoded by DHRS4 or CBR1 or CBR3. PMID 8244977, 9862787.
- H+ + leukotriene B4 + NADPH + O2 -> 20-OH-LTB4 + H2O + NADP+ in the mitochondria. MAR01127 (EC 1.14.13.30), encoded by CYP4F11 or CYP4F22 or CYP4F2 or CYP4F8 or CYP4F3. Closed in the default model.
- 20-OH-LTB4 + NAD+ -> 20-oxo-LTB4 + H+ + NADH in the mitochondria. MAR01130 (EC 1.1.1.1), encoded by ADHFE1 or ADH6 or ADH1A or ADH7 or ADH1B or ADH5 or ADH4 or ADH1C. PMID 9862787, 11368003, 9799565. Closed in the default model.
- H+ + leukotriene B4 + NADPH + O2 -> 20-OH-LTB4 + H2O + NADP+ in the endoplasmic reticulum. MAR01128 (EC 1.14.13.30), encoded by CYP4F11 or CYP4F22 or CYP4F2 or CYP4F8 or CYP4F3. Closed in the default model.
- 20-OH-LTB4 + NAD+ -> 20-oxo-LTB4 + H+ + NADH in the endoplasmic reticulum. MAR01131 (EC 1.1.1.1), encoded by ADHFE1 or ADH6 or ADH1A or ADH7 or ADH1B or ADH5 or ADH4 or ADH1C. PMID 9862787, 11368003, 9799565. Closed in the default model.
- 20-OH-LTB4 + H+ + NADPH + O2 -> 20-dihydroxy-LTB4 + H2O + NADP+ in the endoplasmic reticulum. MAR01138 (EC 1.14.13.30), encoded by CYP4F11 or CYP4F22 or CYP4F2 or CYP4F8 or CYP4F3. PMID 9799565, 9862787, 11368003. Closed in the default model.
- 20-dihydroxy-LTB4 -> 20-oxo-LTB4 + H2O in the endoplasmic reticulum. MAR01136, no gene assigned. PMID 9799565, 9862787, 11368003. Closed in the default model.
- 20-dihydroxy-LTB4 + H+ + NADPH + O2 -> 20-trihydroxy-LTB4 + H2O + NADP+ in the endoplasmic reticulum. MAR01140 (EC 1.14.13.30), encoded by CYP4F11 or CYP4F22 or CYP4F2 or CYP4F8 or CYP4F3. PMID 9799565, 9862787, 11368003. Closed in the default model.
- 20-COOH-LTB4 + 2 H+ + NADH -> 20-oxo-LTB4 + H2O + NAD+ in the endoplasmic reticulum. MAR01134 (EC 1.2.1.3), encoded by ALDH3A2 or ALDH2 or ALDH1B1 or ALDH9A1 or ALDH7A1. PMID 9799565, 9862787, 11368003. Closed in the default model.
- 20-COOH-LTB4 + H+ + H2O -> 20-trihydroxy-LTB4 in the endoplasmic reticulum. MAR01142, no gene assigned. PMID 9799565, 9862787, 11368003. Closed in the default model.
- 5-oxo-6-trans-LTB4 + H+ + NADPH <-> 6-trans-LTB4 + NADP+ in the cytosol. MAR01146 (EC 1.1.1.184), encoded by DHRS4 or CBR1 or CBR3. PMID 9694844.
- 5-oxo-6-trans-LTB4 + H+ + NADPH <-> 6-trans-LTB4 + NADP+ in the mitochondria. MAR01147 (EC 1.1.1.184), encoded by DHRS4 or CBR1 or CBR3. PMID 9694844.
- 5-oxo-6-trans-LTB4 + H+ + NADPH <-> 6-trans-LTB4 + NADP+ in the peroxisome. MAR01148 (EC 1.1.1.184), encoded by DHRS4 or CBR1 or CBR3. PMID 9694844.
- 5-oxo-6-trans-LTB4 + H+ + NADPH <-> 6,7-dihydro-5-oxo-LTB4 + NADP+ in the cytosol. MAR01149, encoded by CYP3A43 or CYP2D6 or CYP3A5 or CYP2C18 or CYP2E1 or CYP2J2 or CYP19A1 or CYP1B1 or CYP2C9 or CYP2C8 or CYP1A1 or CYP1A2 or CYP4B1 or CYP2U1 or CYP3A4 or CYP3A7 or CYP2S1 or CYP4F11 or CYP4Z1 or CYP4F12 or CYP4X1 or CYP4F8 or CYP2B6 or CYP2F1 or CYP2A13 or CYP2A7 or CYP2A6 or CYP3A7-CYP3A51P.
- 6,7-dihydro-5-oxo-LTB4 + H+ + NADPH <-> 6,7-dihydro-LTB4 + NADP+ in the cytosol. MAR01153 (EC 1.14.14.1), encoded by CYP3A43 or CYP2D6 or CYP3A5 or CYP2C18 or CYP2E1 or CYP2J2 or CYP19A1 or CYP1B1 or CYP2C9 or CYP2C8 or CYP1A1 or CYP1A2 or CYP4B1 or CYP2U1 or CYP3A4 or CYP3A7 or CYP2C19 or CYP2S1 or CYP4F11 or CYP4Z1 or CYP4F12 or CYP4X1 or CYP4F8 or CYP2B6 or CYP2F1 or CYP2A13 or CYP2A7 or CYP2A6 or CYP3A7-CYP3A51P. PMID 9694844.
- 5-oxo-12(R)-hydroxy-eicosa-(8E,10E,14Z)-trienoyl-CoA + AMP + PPi <-> 6,7-dihydro-5-oxo-LTB4 + ATP + CoA in the cytosol. MAR01157 (EC 6.2.1.3), encoded by ACSL4 or ACSBG1 or ACSL3 or ACSBG2 or SLC27A2 or ACSL1 or ACSL6 or ACSL5 or MEIKIN. PMID 9784915.
- 5-oxo-6-trans-LTB4 + H+ + NADPH <-> 6,7-dihydro-5-oxo-LTB4 + NADP+ in the mitochondria. MAR01150, encoded by CYP3A43 or CYP2D6 or CYP3A5 or CYP2C18 or CYP2E1 or CYP2J2 or CYP19A1 or CYP1B1 or CYP2C9 or CYP2C8 or CYP1A1 or CYP1A2 or CYP4B1 or CYP2U1 or CYP3A4 or CYP3A7 or CYP2S1 or CYP4F11 or CYP4Z1 or CYP4F12 or CYP4X1 or CYP4F8 or CYP2B6 or CYP2F1 or CYP2A13 or CYP2A7 or CYP2A6 or CYP3A7-CYP3A51P.
- 6,7-dihydro-5-oxo-LTB4 + H+ + NADPH <-> 6,7-dihydro-LTB4 + NADP+ in the mitochondria. MAR01154 (EC 1.14.14.1), encoded by CYP3A43 or CYP2D6 or CYP3A5 or CYP2C18 or CYP2E1 or CYP2J2 or CYP19A1 or CYP1B1 or CYP2C9 or CYP2C8 or CYP1A1 or CYP1A2 or CYP4B1 or CYP2U1 or CYP3A4 or CYP3A7 or CYP2C19 or CYP2S1 or CYP4F11 or CYP4Z1 or CYP4F12 or CYP4X1 or CYP4F8 or CYP2B6 or CYP2F1 or CYP2A13 or CYP2A7 or CYP2A6 or CYP3A7-CYP3A51P. PMID 9694844.
- 5-oxo-6-trans-LTB4 + H+ + NADPH <-> 6,7-dihydro-5-oxo-LTB4 + NADP+ in the endoplasmic reticulum. MAR01151, encoded by CYP3A43 or CYP2D6 or CYP3A5 or CYP2C18 or CYP2E1 or CYP2J2 or CYP19A1 or CYP1B1 or CYP2C9 or CYP2C8 or CYP1A1 or CYP1A2 or CYP4B1 or CYP2U1 or CYP3A4 or CYP3A7 or CYP2S1 or CYP4F11 or CYP4Z1 or CYP4F12 or CYP4X1 or CYP4F8 or CYP2B6 or CYP2F1 or CYP2A13 or CYP2A7 or CYP2A6 or CYP3A7-CYP3A51P.
- 6,7-dihydro-5-oxo-LTB4 + H+ + NADPH <-> 6,7-dihydro-LTB4 + NADP+ in the endoplasmic reticulum. MAR01155 (EC 1.14.14.1), encoded by CYP3A43 or CYP2D6 or CYP3A5 or CYP2C18 or CYP2E1 or CYP2J2 or CYP19A1 or CYP1B1 or CYP2C9 or CYP2C8 or CYP1A1 or CYP1A2 or CYP4B1 or CYP2U1 or CYP3A4 or CYP3A7 or CYP2C19 or CYP2S1 or CYP4F11 or CYP4Z1 or CYP4F12 or CYP4X1 or CYP4F8 or CYP2B6 or CYP2F1 or CYP2A13 or CYP2A7 or CYP2A6 or CYP3A7-CYP3A51P. PMID 9694844.
- 5-oxo-12(R)-hydroxy-eicosa-(8E,10E,14Z)-trienoyl-CoA + AMP + PPi <-> 6,7-dihydro-5-oxo-LTB4 + ATP + CoA in the endoplasmic reticulum. MAR01159 (EC 6.2.1.3), encoded by ACSL4 or ACSBG1 or ACSL3 or ACSBG2 or SLC27A2 or ACSL1 or ACSL6 or ACSL5 or MEIKIN. PMID 9784915.
- 5-oxo-6-trans-LTB4 + H+ + NADPH <-> 6,7-dihydro-5-oxo-LTB4 + NADP+ in the peroxisome. MAR01152, encoded by CYP3A43 or CYP2D6 or CYP3A5 or CYP2C18 or CYP2E1 or CYP2J2 or CYP19A1 or CYP1B1 or CYP2C9 or CYP2C8 or CYP1A1 or CYP1A2 or CYP4B1 or CYP2U1 or CYP3A4 or CYP3A7 or CYP2S1 or CYP4F11 or CYP4Z1 or CYP4F12 or CYP4X1 or CYP4F8 or CYP2B6 or CYP2F1 or CYP2A13 or CYP2A7 or CYP2A6 or CYP3A7-CYP3A51P.
- 6,7-dihydro-5-oxo-LTB4 + H+ + NADPH <-> 6,7-dihydro-LTB4 + NADP+ in the peroxisome. MAR01156 (EC 1.14.14.1), encoded by CYP3A43 or CYP2D6 or CYP3A5 or CYP2C18 or CYP2E1 or CYP2J2 or CYP19A1 or CYP1B1 or CYP2C9 or CYP2C8 or CYP1A1 or CYP1A2 or CYP4B1 or CYP2U1 or CYP3A4 or CYP3A7 or CYP2C19 or CYP2S1 or CYP4F11 or CYP4Z1 or CYP4F12 or CYP4X1 or CYP4F8 or CYP2B6 or CYP2F1 or CYP2A13 or CYP2A7 or CYP2A6 or CYP3A7-CYP3A51P. PMID 9694844.
- 5-oxo-12(R)-hydroxy-eicosa-(8E,10E,14Z)-trienoyl-CoA + AMP + PPi -> 6,7-dihydro-5-oxo-LTB4 + ATP + CoA in the mitochondria. MAR01158 (EC 6.2.1.3), encoded by ACSL4 or ACSBG1 or ACSL3 or ACSBG2 or SLC27A2 or ACSL1 or ACSL6 or ACSL5 or MEIKIN. PMID 9784915. Closed in the default model.
- 5-oxo-12(R)-hydroxy-eicosa-(8E,10E,14Z)-trienoyl-CoA + AMP + PPi -> 6,7-dihydro-5-oxo-LTB4 + ATP + CoA in the peroxisome. MAR01160 (EC 6.2.1.3), encoded by ACSL4 or ACSBG1 or ACSL3 or ACSBG2 or SLC27A2 or ACSL1 or ACSL6 or ACSL5 or MEIKIN. PMID 9784915. Closed in the default model.
- 5-oxo-12(R)-hydroxy-eicosa-(8E,10E,14Z)-trienoyl-CoA + O2 -> 5-oxo-12(R)-hydroxy-eicosa-(2E,8E,10E,14Z)-tetraenoyl-CoA + H2O2 in the mitochondria. MAR01161 (EC 1.3.3.6), encoded by ACOX3 or ACOX1. PMID 7649996.